One subsystem of 1089544.3 (emmamglass/ProbioticsAndWomensHealth), a genome-scale metabolic model of Amycolatopsis benzoatilytica AK 16/65: 7 reactions and 16 genes.
The model file names no subsystems; reactions are grouped by the subsystem or pathway that their identifiers have in BiGG, VMH, KEGG or MetaCyc, so a group may be only a fragment of its pathway.
Identifiers like ade:Adeh_3733 are KEGG genes, often of other species, which seem to stand in for this genome's matching genes.

1. S-Adenosyl-L-Methionine:Malonyl-Coa O-Methyltransferase, EC 2.1.1.197
   S-Adenosyl-L-methionine + Malonyl-CoA <=> Malonyl-CoA methyl ester + S-Adenosyl-homocysteine  (cytosol)
   Genes: ade:Adeh_3733 or hhu:AR456_11965 or vsc:VSVS12_02083 or hel:HELO_2167 or apom:CPF11_01965

2. Biotin:CoA ligase (AMP-forming), EC 6.2.1.11, 6.3.4.10, 6.3.4.11
   BIOT + ATP => Biotinyl-5-AMP + PPi  (cytosol)
   Genes: dga:DEGR_01000 or xbc:ELE36_03340 or amyc:CU254_03330

3. Biotinyl-5'-AMP:apo-[carboxylase] ligase (AMP-forming), EC 6.3.4.10, 6.3.4.11, 6.3.4.15
   Apo-[carboxylase] + Biotinyl-5-AMP <=> Holo-[carboxylase] + AMP + 2 H+  (cytosol)
   Genes: dga:DEGR_01000 or xbc:ELE36_03340 or amyc:CU254_03330

4. 6-Carboxyhexanoyl-Coa:L-Alanine C-Carboxyhexanoyltransferase (Decarboxylating), EC 2.3.1.47
   Pimeloyl-CoA + L-Alanine + H+ <=> 8-Amino-7-oxononanoate + CoA + CO2  (cytosol)
   Genes: amyc:CU254_15555 or nst:Nstercoris_01684 or amyc:CU254_08415

5. 7,8-diaminonanoate transaminase, EC 2.6.1.62
   8-Amino-7-oxononanoate + S-Adenosyl-L-methionine <=> 7-8-Diaminononanoate + S-Adenosyl-4-methylthio-2-oxobutanoate  (cytosol)
   Genes: amyc:CU254_08970

6. 7,8-Diaminononanoate:carbon-dioxide cyclo-ligase, EC 6.3.3.3
   ATP + CO2 + 7-8-Diaminononanoate => Dethiobiotin + ADP + Phosphate + 3 H+  (cytosol)
   Genes: sgl:SG1466 or amyc:CU254_08980

7. Pimelyl-[Acyl-Carrier Protein] Methyl Ester Hydrolase, EC 3.1.1.85
   O-[S-(6-methoxycarbonylhexanoyl)pantetheine-4'-phosphoryl]-L-serine(1-) residue + H2O <=> 7-Hydroxy-7-oxoheptanoyl-[acyl-carrier protein] + Methanol  (cytosol)
   Genes: gme:Gmet_0843 or des:DSOUD_1424

Subsystem: Biotin metabolism